Sulfur relay system - Thermofilum adornatum 1910b
KEGG pathway thb04122
Organism: Thermofilum adornatum 1910b (Prokaryotes > Archaea > Thermoproteota > Thermofilum)
Genes are placed on KEGG's reference pathway by orthology. The organism may not use every step.
Class: Genetic Information Processing > Folding, sorting and degradation

Interactions and regulation (reference wiring, genes placed by orthology):
- Key: -> activation, -| inhibition, => induced expression, =| repressed expression, --- binding, -+- dissociation, ..> indirect effect, -/- lost interaction, ... state change.
- N186_02580 [moaD]/N186_01800 [moaD] --- N186_00685 [moeB]
- N186_02580 [moaD]/N186_01800 [moaD] -> N186_02575 [MOCS2B]

Genes:
- N186_00590: SirA family protein [K04085; EC 2.8.1.-]
- N186_02575: hypothetical protein [K03635; EC 2.8.1.12]
- N186_04345: hypothetical protein [K03639; EC 4.1.99.22]
- N186_02580: hypothetical protein [K03636]
- N186_01800: hypothetical protein [K03636]
- N186_00685: hypothetical protein [K21029; EC 2.7.7.80]
- N186_02570: hypothetical protein [K03637; EC 4.6.1.17]
- N186_02565: hypothetical protein [K03638; EC 2.7.7.75]
- N186_02610: hypothetical protein [K03151; EC 2.8.1.4]
- N186_06185: hypothetical protein [K03154]
- N186_01395: hypothetical protein [K03154]
- N186_08935: hypothetical protein [K21140; EC 3.13.1.6]
